One subsystem of YL44 (AGStecher/OMM12-Resource), a genome-scale metabolic model of Akkermansia muciniphila: 4 reactions and 1 gene.

- NADP + Lactaldehyde ⇌ H+ + NADPH + 2-Oxopropanal in the cytosol. lactaldehyde:NADP+ oxidoreductase (EC 1.1.1.283), encoded by QQR33894_1.
- H+ + NADPH + 2-Oxopropanal → NADP + L-Lactaldehyde in the cytosol. (S)-Lactaldehyde:NADP+ oxidoreductase (EC 1.1.1.283), encoded by QQR33894_1.
- H2O + NAD + L-Lactaldehyde → 2 H+ + NADH + L-Lactate in the cytosol. (S)-lactaldehyde:NAD+ oxidoreductase (EC 1.2.1.21), no gene assigned.
- NADP + D-Lactaldehyde ⇌ H+ + NADPH + 2-Oxopropanal in the cytosol. lactaldehyde:NADP+ oxidoreductase (EC 1.1.1.283), encoded by QQR33894_1.

Subsystem: methylglyoxal degradation V